akk_GCF_023516715.1 (Zhangjyfree/fast-mic-manuscript): stearate biosynthesis IV
Organism: an organism or community that the file does not name
100 reactions and 8 genes.

reaction | equation | compartment | EC | gene rule | PMID
rxn00873_c0: Butanoate:CoA ligase (AMP-forming) | ATP + CoA + Butyrate => PPi + H+ + AMP + Butyryl-CoA | cytosol | 6.2.1.2, 6.2.1.3 | - | -
rxn00947_c0: Palmitate:CoA ligase (AMP-forming) | ATP + CoA + Palmitate => PPi + H+ + AMP + Palmitoyl-CoA | cytosol | 6.2.1.2, 6.2.1.3 | - | -
rxn05247_c0: FACOAL140(ISO) | ATP + CoA + fa1 => PPi + AMP + fa1coa | cytosol | 6.2.1.2, 6.2.1.3 | - | -
rxn05248_c0: FACOAL150(anteiso) | ATP + CoA + fa4 => PPi + AMP + fa4coa | cytosol | 6.2.1.2, 6.2.1.3 | - | -
rxn05249_c0: FACOAL150(ISO) | ATP + CoA + fa3 => PPi + AMP + fa3coa | cytosol | 6.2.1.2, 6.2.1.3 | - | -
rxn05250_c0: FACOAL160(ISO) | ATP + CoA + fa6 => PPi + AMP + fa6coa | cytosol | 6.2.1.2, 6.2.1.3 | - | -
rxn05251_c0: FACOAL170(anteiso) | ATP + CoA + fa12 => PPi + AMP + fa12coa | cytosol | 6.2.1.2, 6.2.1.3 | - | -
rxn05252_c0: FACOAL170(ISO) | ATP + CoA + fa11 => PPi + AMP + fa11coa | cytosol | 6.2.1.2, 6.2.1.3 | - | -
rxn05329_c0: (3R)-3-Hydroxybutanoyl-[acyl-carrier-protein] hydro-lyase | (R)-3-Hydroxybutanoyl-[acyl-carrier protein] => H2O + But-2-enoyl-[acyl-carrier protein] | cytosol | 4.2.1.59 | NZ_JAMGSI010000001_1_916 | -
rxn07981_c0: 3-hydroxyacyl-[acyl-carrier-protein] dehydratase (n-C4:0) | (R)-3-Hydroxyacyl-[acyl-carrier protein] <=> H2O + But-2-enoyl-[acyl-carrier protein] | cytosol | 4.2.1.59 | NZ_JAMGSI010000001_1_916 | -
rxn05330_c0: (3R)-3-Hydroxybutanoyl-[acyl-carrier-protein] hydro-lyase | D-3-Hydroxyhexanoyl-[acp] <=> H2O + (2E)-Hexenoyl-[acp] | cytosol | 2.3.1.85, 2.3.1.86 | NZ_JAMGSI010000001_1_916 or NZ_JAMGSI010000002_1_710 | -
rxn05332_c0: (3R)-3-Hydroxypalmitoyl-[acyl-carrier-protein] hydro-lyase | R-3-hydroxypalmitoyl-acyl-carrierprotein- <=> H2O + (2E)-Hexadecenoyl-[acp] | cytosol | 2.3.1.85, 2.3.1.86 | NZ_JAMGSI010000001_1_916 or NZ_JAMGSI010000002_1_710 | -
rxn05334_c0: (3R)-3-Hydroxybutanoyl-[acyl-carrier-protein] hydro-lyase | (R)-3-Hydroxyoctanoyl-[acyl-carrier protein] => H2O + (2E)-Octenoyl-[acp] | cytosol | 2.3.1.85, 2.3.1.86 | NZ_JAMGSI010000001_1_916 or NZ_JAMGSI010000002_1_710 | -
rxn05335_c0: (3R)-3-Hydroxypalmitoyl-[acyl-carrier-protein] hydro-lyase | HMA <=> H2O + (2E)-Tetradecenoyl-[acp] | cytosol | 2.3.1.85, 2.3.1.86 | NZ_JAMGSI010000001_1_916 or NZ_JAMGSI010000002_1_710 | -
rxn05336_c0: (3R)-3-Hydroxypalmitoyl-[acyl-carrier-protein]:NADP+ oxidoreductase | NADP + R-3-hydroxypalmitoyl-acyl-carrierprotein- <=> H+ + NADPH + 3-oxohexadecanoyl-acp | cytosol | 2.3.1.85, 2.3.1.86 | NZ_JAMGSI010000002_1_710 | -
rxn05337_c0: (3R)-3-Hydroxyhexanoyl-[acyl-carrier-protein]:NADP+ oxidoreductase | NADP + D-3-Hydroxyhexanoyl-[acp] <=> H+ + NADPH + 3-Oxohexanoyl-[acp] | cytosol | 2.3.1.85, 2.3.1.86 | NZ_JAMGSI010000002_1_710 | -
rxn05339_c0: (3R)-3-Hydroxybutanoyl-[acyl-carrier protein]:NADP+ oxidoreductase | NADP + (R)-3-Hydroxybutanoyl-[acyl-carrier protein] <=> H+ + NADPH + Acetoacetyl-ACP | cytosol | 2.3.1.85, 2.3.1.86 | NZ_JAMGSI010000002_1_710 | -
rxn05340_c0: (3R)-3-Hydroxydodecanoyl-[acyl-carrier-protein]:NADP+ oxidoreductase | NADP + D-3-Hydroxydodecanoyl-[acp] <=> H+ + NADPH + 3-oxododecanoyl-acp | cytosol | 2.3.1.85, 2.3.1.86 | NZ_JAMGSI010000002_1_710 | -
rxn05341_c0: (3R)-3-Hydroxyoctanoyl-[acyl-carrier-protein]:NADP+ oxidoreductase | NADP + (R)-3-Hydroxyoctanoyl-[acyl-carrier protein] <=> H+ + NADPH + 3-oxooctanoyl-acp | cytosol | 2.3.1.85, 2.3.1.86 | NZ_JAMGSI010000002_1_710 | -
rxn05342_c0: (3R)-3-Hydroxytetradecanoyl-[acyl-carrier-protein]:NADP+ oxidoreductase | NADP + HMA <=> H+ + NADPH + 3-oxotetradecanoyl-acp | cytosol | 2.3.1.85, 2.3.1.86 | NZ_JAMGSI010000002_1_710 | -
rxn05343_c0: Octanoyl-[acyl-carrier protein]:malonyl-[acyl-carrier-protein] C-acyltransferase (decarboxylating) | H+ + Octanoyl-ACP + Malonyl-acyl-carrierprotein- => CO2 + 3-oxodecanoyl-acp + ACP | cytosol | 2.3.1.179, 2.3.1.41 | NZ_JAMGSI010000001_1_63 or NZ_JAMGSI010000002_1_710 | -
rxn05338_c0: (3R)-3-Hydroxydecanoyl-[acyl-carrier-protein]:NADP+ oxidoreductase | H+ + NADPH + 3-oxodecanoyl-acp => NADP + (R)-3-Hydroxydecanoyl-[acyl-carrier protein] | cytosol | 2.3.1.85, 2.3.1.86 | NZ_JAMGSI010000002_1_710 | -
rxn05333_c0: (3R)-3-Hydroxybutanoyl-[acyl-carrier-protein] hydro-lyase | (R)-3-Hydroxydecanoyl-[acyl-carrier protein] <=> H2O + (2E)-Decenoyl-[acp] | cytosol | 2.3.1.85, 2.3.1.86 | NZ_JAMGSI010000001_1_916 or NZ_JAMGSI010000002_1_710 | -
rxn05344_c0: Tetradecanoyl-[acyl-carrier protein]:malonyl-[acyl-carrier-protein] C-acyltransferase (decarboxylating) | H+ + Myristoyl-ACP + Malonyl-acyl-carrierprotein- => CO2 + 3-oxohexadecanoyl-acp + ACP | cytosol | 2.3.1.179, 2.3.1.41 | NZ_JAMGSI010000001_1_63 or NZ_JAMGSI010000002_1_710 | -
rxn05345_c0: dodecanoyl-[acyl-carrier-protein]:malonyl-[acyl-carrier-protein] C-acyltransferase (decarboxylating) | H+ + Dodecanoyl-ACP + Malonyl-acyl-carrierprotein- => CO2 + 3-oxotetradecanoyl-acp + ACP | cytosol | 2.3.1.179, 2.3.1.41 | NZ_JAMGSI010000001_1_63 or NZ_JAMGSI010000002_1_710 | -
rxn05346_c0: butyryl-[acyl-carrier protein]:malonyl-[acyl-carrier-protein] C-acyltransferase (decarboxylating) | H+ + Butyryl-ACP + Malonyl-acyl-carrierprotein- => CO2 + 3-Oxohexanoyl-[acp] + ACP | cytosol | 2.3.1.179, 2.3.1.41 | NZ_JAMGSI010000001_1_63 or NZ_JAMGSI010000002_1_710 | -
rxn05347_c0: Acyl-[acyl-carrier-protein]:malonyl-[acyl-carrier-protein] C-acyltransferase (decarboxylating) | H+ + Malonyl-acyl-carrierprotein- + Acetyl-ACP => CO2 + Acetoacetyl-ACP + ACP | cytosol | 2.3.1.179, 2.3.1.41 | NZ_JAMGSI010000001_1_63 or NZ_JAMGSI010000002_1_710 | -
rxn05348_c0: Decanoyl-[acyl-carrier protein]:malonyl-[acyl-carrier-protein] C-acyltransferase (decarboxylating) | H+ + Decanoyl-ACP + Malonyl-acyl-carrierprotein- => CO2 + 3-oxododecanoyl-acp + ACP | cytosol | 2.3.1.179, 2.3.1.41 | NZ_JAMGSI010000001_1_63 or NZ_JAMGSI010000002_1_710 | -
rxn05350_c0: hexanoyl-[acyl-carrier protein]:malonyl-[acyl-carrier-protein] C-acyltransferase (decarboxylating) | H+ + Hexanoyl-ACP + Malonyl-acyl-carrierprotein- => CO2 + 3-oxooctanoyl-acp + ACP | cytosol | 2.3.1.179, 2.3.1.41 | NZ_JAMGSI010000001_1_63 or NZ_JAMGSI010000002_1_710 | -
rxn05360_c0: 4-methyl-3-oxo-hexanoyl-ACP:NADP+ oxidoreductase | H+ + NADPH + 4-methyl-3-oxo-hexanoyl-ACP <=> NADP + 4-methyl-3-hydroxy-hexanoyl-ACP | cytosol | 1.1.1.100 | - | -
rxn05364_c0: 6-methyl-3-oxo-octanoyl-ACP:NADP+ oxidoreductase | H+ + NADPH + 6-methyl-3-oxo-octanoyl-ACP <=> NADP + 6-methyl-3-hydroxy-octanoyl-ACP | cytosol | 1.1.1.100 | - | -
rxn05368_c0: 8-methyl-3-oxo-decanoyl-ACP:NADP+ oxidoreductase | H+ + NADPH + 8-methyl-3-oxo-decanoyl-ACP <=> NADP + 8-methyl-3-hydroxy-decanoyl-ACP | cytosol | 1.1.1.100 | - | -
rxn05372_c0: 10-methyl-3-oxo-dodecanoyl-ACP:NADP+ oxidoreductase | H+ + NADPH + 10-methyl-3-oxo-dodecanoyl-ACP <=> NADP + 10-methyl-3-hydroxy-dodecanoyl-ACP | cytosol | 1.1.1.100 | - | -
rxn05376_c0: 12-methyl-3-oxo-tetra-decanoyl-ACP:NADP+ oxidoreductase | H+ + NADPH + 12-methyl-3-oxo-tetra-decanoyl-ACP <=> NADP + 12-methyl-3-hydroxy-tetra-decanoyl-ACP | cytosol | 1.1.1.100 | - | -
rxn05380_c0: 14-methyl-3-oxo-hexa-decanoyl-ACP:NADP+ oxidoreductase | H+ + NADPH + 14-methyl-3-oxo-hexa-decanoyl-ACP <=> NADP + 14-methyl-3-hydroxy-hexa-decanoyl-ACP | cytosol | 1.1.1.100 | - | -
rxn05385_c0: 5-methyl-3-oxo-hexanoyl-ACP:NADP+ oxidoreductase | H+ + NADPH + 5-methyl-3-oxo-hexanoyl-ACP <=> NADP + 5-methyl-3-hydroxy-hexanoyl-ACP | cytosol | 1.1.1.100 | - | -
rxn05389_c0: 7-methyl-3-oxo-octanoyl-ACP:NADP+ oxidoreductase | H+ + NADPH + 7-methyl-3-oxo-octanoyl-ACP <=> NADP + 7-methyl-3-hydroxy-octanoyl-ACP | cytosol | 1.1.1.100 | - | -
rxn05393_c0: 9-methyl-3-oxo-decanoyl-ACP:NADP+ oxidoreductase | H+ + NADPH + 9-methyl-3-oxo-decanoyl-ACP <=> NADP + 9-methyl-3-hydroxy-decanoyl-ACP | cytosol | 1.1.1.100 | - | -
rxn05397_c0: 11-methyl-3-oxo-dodecanoyl-ACP:NADP+ oxidoreductase | H+ + NADPH + 11-methyl-3-oxo-dodecanoyl-ACP <=> NADP + 11-methyl-3-hydroxy-dodecanoyl-ACP | cytosol | 1.1.1.100 | - | -
rxn05401_c0: 13-methyl-3-oxo-tetra-decanoyl-ACP:NADP+ oxidoreductase | H+ + NADPH + 13-methyl-3-oxo-tetra-decanoyl-ACP <=> NADP + 13-methyl-3-hydroxy-tetra-decanoyl-ACP | cytosol | 1.1.1.100 | - | -
rxn05405_c0: 15-methyl-3-oxo-hexa-decanoyl-ACP:NADP+ oxidoreductase | H+ + NADPH + 15-methyl-3-oxo-hexa-decanoyl-ACP <=> NADP + 15-methyl-3-hydroxy-hexa-decanoyl-ACP | cytosol | 1.1.1.100 | - | -
rxn05410_c0: 4-methyl-3-oxo-pentanoyl-ACP:NADP+ oxidoreductase | H+ + NADPH + 4-methyl-3-oxo-pentanoyl-ACP <=> NADP + 4-methyl-3-hydroxy-pentanoyl-ACP | cytosol | 1.1.1.100 | - | -
rxn05414_c0: 6-methyl-3-oxo-heptanoyl-ACP:NADP+ oxidoreductase | H+ + NADPH + 6-methyl-3-oxo-heptanoyl-ACP <=> NADP + 6-methyl-3-hydroxy-heptanoyl-ACP | cytosol | 1.1.1.100 | - | -
rxn05418_c0: 8-methyl-3-oxo-nonanoyl-ACP:NADP+ oxidoreductase | H+ + NADPH + 8-methyl-3-oxo-nonanoyl-ACP <=> NADP + 8-methyl-3-hydroxy-nonanoyl-ACP | cytosol | 1.1.1.100 | - | -
rxn05422_c0: 10-methyl-3-oxo-undecanoyl-ACP:NADP+ oxidoreductase | H+ + NADPH + 10-methyl-3-oxo-undecanoyl-ACP <=> NADP + 10-methyl-3-hydroxy-undecanoyl-ACP | cytosol | 1.1.1.100 | - | -
rxn05426_c0: 12-methyl-3-oxo-tridecanoyl-ACP:NADP+ oxidoreductase | H+ + NADPH + 12-methyl-3-oxo-tridecanoyl-ACP <=> NADP + 12-methyl-3-hydroxy-tridecanoyl-ACP | cytosol | 1.1.1.100 | - | -
rxn05430_c0: 14-methyl-3-oxo-pentadecanoyl-ACP:NADP+ oxidoreductase | H+ + NADPH + 14-methyl-3-oxo-pentadecanoyl-ACP <=> NADP + 14-methyl-3-hydroxy-pentadecanoyl-ACP | cytosol | 1.1.1.100 | - | -
rxn05461_c0: 3-Hydroxyoctodecanoyl-ACP:NADP+ oxidoreductase | H+ + NADPH + 3-Oxooctodecanoyl-ACP <=> NADP + 3-Hydroxyoctodecanoyl-ACP | cytosol | 1.1.1.100 | - | -
rxn06556_c0: Dodecanoyl-[acyl-carrier-protein] hydrolase | H2O + Dodecanoyl-ACP => H+ + ACP + ddca | cytosol | 3.1.2.21 | NZ_JAMGSI010000001_1_1006 or NZ_JAMGSI010000002_1_172 or NZ_JAMGSI010000002_1_186 or NZ_JAMGSI010000002_1_405 or NZ_JAMGSI010000002_1_816 | -
rxn09452_c0: acyl-coenzyme A ligase | ATP + CoA + ddca => PPi + H+ + AMP + Lauroyl-CoA | cytosol | 6.2.1.2, 6.2.1.3 | - | -
rxn06698_c0: (3R)-3-Hydroxypalmitoyl-[acyl-carrier protein] hydro-lyase | R-3-hydroxypalmitoyl-acyl-carrierprotein- <=> H2O + 2-Hexadecenoyl-[acyl-carrier protein] | cytosol | 4.2.1.59 | NZ_JAMGSI010000001_1_916 | -
rxn07997_c0: 3-oxoacyl-[acyl-carrier-protein] synthase (n-C12:1) | H+ + Malonyl-acyl-carrierprotein- + cis-dec-3-enoyl-[acyl-carrier protein] => CO2 + ACP + 3-oxo-cis-dodec-5-enoyl-[acyl-carrier protein] | cytosol | 2.3.1.179, 2.3.1.41 | NZ_JAMGSI010000001_1_63 | -
rxn07987_c0: 3-oxoacyl-[acyl-carrier-protein] reductase (n-C12:1) | H+ + NADPH + 3-oxo-cis-dodec-5-enoyl-[acyl-carrier protein] <=> NADP + (R)-3-hydroxy-cis-dodec-5-enoyl-[acyl-carrier protein] | cytosol | 1.1.1.100 | - | -
rxn07976_c0: 3-hydroxyacyl-[acyl-carrier-protein] dehydratase (n-C12:1) | (R)-3-hydroxy-cis-dodec-5-enoyl-[acyl-carrier protein] => H2O + trans-3-cis-5-dodecenoyl-[acyl-carrier protein] | cytosol | 4.2.1.59 | NZ_JAMGSI010000001_1_916 | -
rxn07998_c0: 3-oxoacyl-[acyl-carrier-protein] synthase (n-C14:1) | H+ + Malonyl-acyl-carrierprotein- + cis-dodec-5-enoyl-[acyl-carrier protein] => CO2 + ACP + 3-oxo-cis-myristol-7-eoyl-[acyl-carrier protein] | cytosol | 2.3.1.179, 2.3.1.41 | NZ_JAMGSI010000001_1_63 | -
rxn07989_c0: 3-oxoacyl-[acyl-carrier-protein] reductase (n-C14:1) | H+ + NADPH + 3-oxo-cis-myristol-7-eoyl-[acyl-carrier protein] <=> NADP + (R)-3-hydroxy-cis-myristol-7-eoyl-[acyl-carrier protein] | cytosol | 1.1.1.100 | - | -
rxn07977_c0: 3-hydroxyacyl-[acyl-carrier-protein] dehydratase (n-C14:1) | (R)-3-hydroxy-cis-myristol-7-eoyl-[acyl-carrier protein] => H2O + trans-3-cis-7-myristoleoyl-[acyl-carrier protein] | cytosol | 4.2.1.59 | NZ_JAMGSI010000001_1_916 | -
rxn08000_c0: 3-oxoacyl-[acyl-carrier-protein] synthase (n-C16:1) | H+ + Malonyl-acyl-carrierprotein- + Tetradecenoyl-ACP => CO2 + ACP + 3-oxo-cis-palm-9-eoyl-[acyl-carrier protein] | cytosol | 2.3.1.179, 2.3.1.41 | NZ_JAMGSI010000001_1_63 | -
rxn07991_c0: 3-oxoacyl-[acyl-carrier-protein] reductase (n-C16:1) | H+ + NADPH + 3-oxo-cis-palm-9-eoyl-[acyl-carrier protein] <=> NADP + (R)-3-hydroxy-cis-palm-9-eoyl-[acyl-carrier protein] | cytosol | 1.1.1.100 | - | -
rxn07978_c0: 3-hydroxyacyl-[acyl-carrier-protein] dehydratase (n-C16:1) | (R)-3-hydroxy-cis-palm-9-eoyl-[acyl-carrier protein] => H2O + trans-3-cis-9-palmitoleoyl-[acyl-carrier protein] | cytosol | 4.2.1.59 | NZ_JAMGSI010000001_1_916 | -
rxn08001_c0: 3-oxoacyl-[acyl-carrier-protein] synthase (n-C18:0) | H+ + Malonyl-acyl-carrierprotein- + Palmitoyl-ACP => CO2 + ACP + 3-Oxooctadecanoyl-[acyl-carrier protein] | cytosol | 2.3.1.179, 2.3.1.41 | NZ_JAMGSI010000001_1_63 | -
rxn07992_c0: 3-oxoacyl-[acyl-carrier-protein] reductase (n-C18:0) | H+ + NADPH + 3-Oxooctadecanoyl-[acyl-carrier protein] <=> NADP + R-3-Hydroxyoctadecanoyl-acyl-carrierprotein- | cytosol | 1.1.1.100 | - | -
rxn07979_c0: 3-hydroxyacyl-[acyl-carrier-protein] dehydratase (n-C18:0) | R-3-Hydroxyoctadecanoyl-acyl-carrierprotein- => H2O + trans-octadec-2-enoyl-[acyl-carrier protein] | cytosol | 4.2.1.59 | NZ_JAMGSI010000001_1_916 | -
rxn08002_c0: 3-oxoacyl-[acyl-carrier-protein] synthase (n-C18:1) | H+ + Malonyl-acyl-carrierprotein- + Hexadecenoyl-ACP => CO2 + ACP + 3-oxo-cis-vacc-11-enoyl-[acyl-carrier protein] | cytosol | 2.3.1.179, 2.3.1.41 | NZ_JAMGSI010000001_1_63 | -
rxn07993_c0: 3-oxoacyl-[acyl-carrier-protein] reductase (n-C18:1) | H+ + NADPH + 3-oxo-cis-vacc-11-enoyl-[acyl-carrier protein] <=> NADP + (R)-3-hydroxy-cis-vacc-11-enoyl-[acyl-carrier protein] | cytosol | 1.1.1.100 | - | -
rxn07980_c0: 3-hydroxyacyl-[acyl-carrier-protein] dehydratase (n-C18:1) | (R)-3-hydroxy-cis-vacc-11-enoyl-[acyl-carrier protein] => H2O + trans-3-cis-11-vacceoyl-[acyl-carrier protein] | cytosol | 4.2.1.59 | NZ_JAMGSI010000001_1_916 | -
rxn08433_c0: fatty-acyl-ACP hydrolase | H2O + Decanoyl-ACP => H+ + ACP + Decanoate | cytosol | 3.1.2.14 | - | -
rxn09453_c0: fatty-acid--CoA ligase (decanoate), peroxisomal | ATP + CoA + Decanoate => PPi + H+ + AMP + Decanoyl-CoA | cytosol | 6.2.1.2, 6.2.1.3 | - | -
rxn08434_c0: fatty-acyl-ACP hydrolase | H2O + Myristoyl-ACP => H+ + ACP + Myristic acid | cytosol | 3.1.2.14 | - | -
rxn05736_c0: acyl-coenzyme A ligase | ATP + CoA + Myristic acid => PPi + H+ + AMP + Myristoyl-CoA | cytosol | 6.2.1.2, 6.2.1.3 | - | -
rxn08438_c0: fatty-acyl-ACP hydrolase | H2O + Octanoyl-ACP => H+ + ACP + octanoate | cytosol | 3.1.2.14 | - | -
rxn09444_c0: octanoyl-CoA ligase | ATP + CoA + octanoate => PPi + H+ + AMP + Octanoyl-CoA | cytosol | 6.2.1.2, 6.2.1.3 | - | -
rxn08448_c0: fatty-acid-CoA ligase (decanoate transport via vectoral Co-A coupling) | ATP [cytosol] + CoA [cytosol] + H+ [extracellular space] + Decanoate [extracellular space] => PPi [cytosol] + 2 H+ [cytosol] + AMP [cytosol] + Decanoyl-CoA [cytosol] | several | 6.2.1.2, 6.2.1.3 | - | -
rxn08449_c0: fatty-acid-CoA ligase (dodecanoate transport via vectoral Co-A coupling) | ATP [cytosol] + CoA [cytosol] + H+ [extracellular space] + ddca [extracellular space] => PPi [cytosol] + 2 H+ [cytosol] + AMP [cytosol] + Lauroyl-CoA [cytosol] | several | 6.2.1.2, 6.2.1.3 | - | -
rxn08450_c0: fatty-acid-CoA ligase (tetradecanoate transport via vectoral Co-A coupling) | ATP [cytosol] + CoA [cytosol] + H+ [extracellular space] + Myristic acid [extracellular space] => PPi [cytosol] + 2 H+ [cytosol] + AMP [cytosol] + Myristoyl-CoA [cytosol] | several | 6.2.1.2, 6.2.1.3 | - | -
rxn08451_c0: fatty-acid-CoA ligase (tetradecenoate transport via vectoral Co-A coupling) | ATP [cytosol] + CoA [cytosol] + H+ [extracellular space] + tetradecenoate [extracellular space] => PPi [cytosol] + H+ [cytosol] + AMP [cytosol] + Tetradecenoyl-CoA [cytosol] | several | 6.2.1.2, 6.2.1.3 | - | -
rxn08452_c0: fatty-acid-CoA ligase (hexadecanoate transport via vectoral Co-A coupling) | ATP [cytosol] + CoA [cytosol] + H+ [extracellular space] + Palmitate [extracellular space] => PPi [cytosol] + 2 H+ [cytosol] + AMP [cytosol] + Palmitoyl-CoA [cytosol] | several | 6.2.1.2, 6.2.1.3 | - | -
rxn08453_c0: fatty-acid-CoA ligase (hexadecenoate transport via vectoral Co-A coupling) | ATP [cytosol] + CoA [cytosol] + H+ [extracellular space] + hexadecenoate [extracellular space] => PPi [cytosol] + H+ [cytosol] + AMP [cytosol] + Hexadecenoyl-CoA [cytosol] | several | 6.2.1.2, 6.2.1.3 | - | -
rxn08454_c0: fatty-acid-CoA ligase (octadecanoate transport via vectoral Co-A coupling) | ATP [cytosol] + CoA [cytosol] + H+ [extracellular space] + ocdca [extracellular space] => PPi [cytosol] + 2 H+ [cytosol] + AMP [cytosol] + strcoa [cytosol] | several | 6.2.1.2, 6.2.1.3 | - | -
rxn08455_c0: fatty-acid-CoA ligase (octadecenoate transport via vectoral Co-A coupling) | ATP [cytosol] + CoA [cytosol] + H+ [extracellular space] + octadecenoate [extracellular space] => PPi [cytosol] + H+ [cytosol] + AMP [cytosol] + Octadecenoyl-CoA [cytosol] | several | 6.2.1.2, 6.2.1.3 | - | -
rxn08456_c0: fatty-acid-CoA ligase (hexanoate transport via vectoral Co-A coupling) | ATP [cytosol] + CoA [cytosol] + H+ [extracellular space] + Hexanoate [extracellular space] => PPi [cytosol] + 2 H+ [cytosol] + AMP [cytosol] + Hexanoyl-CoA [cytosol] | several | 6.2.1.2, 6.2.1.3 | - | -
rxn08457_c0: fatty-acid-CoA ligase (octanoate transport via vectoral Co-A coupling) | ATP [cytosol] + CoA [cytosol] + H+ [extracellular space] + octanoate [extracellular space] => PPi [cytosol] + 2 H+ [cytosol] + AMP [cytosol] + Octanoyl-CoA [cytosol] | several | 6.2.1.2, 6.2.1.3 | - | -
rxn09447_c0: fatty-acid--CoA ligase (octadecynoate) | ATP + CoA + octadecynoate => PPi + AMP + Octadecynoyl-CoA | cytosol | 6.2.1.2, 6.2.1.3 | - | -
rxn09456_c0: fatty-acyl-ACP hydrolase | H2O + Octadecanoyl-ACP => H+ + ACP + ocdca | cytosol | 3.1.2.14 | - | -
rxn09449_c0: acyl-coenzyme A ligase | ATP + CoA + ocdca => PPi + H+ + AMP + strcoa | cytosol | 6.2.1.2, 6.2.1.3 | - | -
rxn10019_c0: fatty-acid--CoA ligase (Iso-C16:1) | ATP + CoA + Fatty acid (Iso-C16:1) <=> PPi + H+ + AMP + Iso-C16:1 CoA | cytosol | 6.2.1.2, 6.2.1.3 | - | -
rxn10020_c0: fatty-acid--CoA ligase (anteiso-C17:1) | ATP + CoA + Fatty acid (Anteiso-C17:1) <=> PPi + H+ + AMP + Anteiso-C17:1 CoA | cytosol | 6.2.1.2, 6.2.1.3 | - | -
rxn10021_c0: fatty-acid--CoA ligase (Iso-C17:1) | ATP + CoA + Fatty acid (Iso-C17:1) <=> PPi + H+ + AMP + Iso-C17:1 CoA | cytosol | 6.2.1.2, 6.2.1.3 | - | -
rxn10404_c0: fatty-acid--CoA ligase (Iso-C14:0) | ATP + CoA + fa1 => PPi + AMP + Iso-C14:0 CoA | cytosol | 6.2.1.2, 6.2.1.3 | - | -
rxn10405_c0: fatty-acid--CoA ligase (anteiso-C15:0) | ATP + CoA + fa4 => PPi + AMP + Anteiso-C15:0 CoA | cytosol | 6.2.1.2, 6.2.1.3 | - | -
rxn10406_c0: fatty-acid--CoA ligase (Iso-C15:0) | ATP + CoA + fa3 => PPi + AMP + Iso-C15:0 CoA | cytosol | 6.2.1.2, 6.2.1.3 | - | -
rxn10407_c0: fatty-acid--CoA ligase (Iso-C16:0) | ATP + CoA + fa6 => PPi + AMP + Iso-C16:0 CoA | cytosol | 6.2.1.2, 6.2.1.3 | - | -
rxn10409_c0: fatty-acid--CoA ligase (Iso-C17:0) | ATP + CoA + fa11 => PPi + AMP + Iso-C17:0 CoA | cytosol | 6.2.1.2, 6.2.1.3 | - | -
rxn12282_c0: acyl coa transferase (c18:1(c9)) | ATP + CoA + Oleate => PPi + H+ + AMP + cis-octadec-9-enoyl-coa | cytosol | 6.2.1.2, 6.2.1.3 | - | -
rxn13667_c0: b-ketoacyl synthetase (Iso-C14:0) | 12 H+ + 8 NADPH + 4 Malonyl-acyl-carrierprotein- + Iso-C6:0 ACP => 4 H2O + 4 CO2 + 8 NADP + 4 ACP + Iso-C14:0 ACP | cytosol | 2.3.1.179, 2.3.1.41 | NZ_JAMGSI010000001_1_63 | -
rxn13668_c0: b-ketoacyl synthetase (Iso-C15:0) | 12 H+ + 8 NADPH + 4 Malonyl-acyl-carrierprotein- + Iso-C7:0 ACP => 4 H2O + 4 CO2 + 8 NADP + 4 ACP + iso-C15:0 ACP | cytosol | 2.3.1.179, 2.3.1.41 | NZ_JAMGSI010000001_1_63 | -
rxn13669_c0: b-ketoacyl synthetase (C15:0) | 15 H+ + 10 NADPH + 5 Malonyl-acyl-carrierprotein- + Fatty Acid (n-C5:0 ACP) => 5 H2O + 5 CO2 + 10 NADP + 5 ACP + pentadecanoyl-ACP (n-C15:0ACP) | cytosol | 2.3.1.179, 2.3.1.41 | NZ_JAMGSI010000001_1_63 | -
rxn13671_c0: b-ketoacyl synthetase (Iso-C16:0) | 15 H+ + 10 NADPH + 5 Malonyl-acyl-carrierprotein- + Iso-C6:0 ACP => 5 H2O + 5 CO2 + 10 NADP + 5 ACP + Iso-C16:0 ACP | cytosol | 2.3.1.179, 2.3.1.41 | NZ_JAMGSI010000001_1_63 | -
rxn13673_c0: b-ketoacyl synthetase (C17:0) | 18 H+ + 12 NADPH + 6 Malonyl-acyl-carrierprotein- + Fatty Acid (n-C5:0 ACP) => 6 H2O + 6 CO2 + 12 NADP + 6 ACP + heptadecanoyl-ACP (n-C17:0ACP) | cytosol | 2.3.1.179, 2.3.1.41 | NZ_JAMGSI010000001_1_63 | -
rxn34724_c0: RXN-9548 | H2O + Stearoyl-[acyl-carrier protein] => H+ + ACP + ocdca | cytosol | 3.1.2.14 | - | -

Genes: NZ_JAMGSI010000001_1_916, NZ_JAMGSI010000002_1_710, NZ_JAMGSI010000001_1_63, NZ_JAMGSI010000001_1_1006, NZ_JAMGSI010000002_1_172, NZ_JAMGSI010000002_1_186, NZ_JAMGSI010000002_1_405, NZ_JAMGSI010000002_1_816